AGORA 1.03 Bacteroides sp. 9_1_42FAA: CoA synthesis
Organism: Bacteroides sp. 9_1_42FAA
10 reactions and 9 genes.

1. acyl-carrier protein synthase, EC 2.7.8.7
   apoprotein + CoA => acyl carrier protein + H+ + adenosine 3,5-bismonophosphate(4-)  (cytosol)

2. 3-methyl-2-oxobutanoate hydroxymethyltransferase, EC 2.1.2.11
   3-methyl-2-oxobutanoate + H2O + 5,10-Methylenetetrahydrofolate => 2-Dehydropantoate + 5,6,7,8-Tetrahydrofolate  (cytosol)
   Genes: 457395.6.peg.1463

3. 2 dehydropantoate 2 reductase
   2-Dehydropantoate + H+ + NADPH <=> NADP+ + (R)-Pantoate  (cytosol)
   Genes: 457395.6.peg.1717 or 457395.6.peg.3461

4. pantothenate synthase, EC 6.3.2.1
   beta-alanine + ATP + (R)-Pantoate => AMP + H+ + (R)-Pantothenate + Diphosphate  (cytosol)
   Genes: 457395.6.peg.2129

5. Pantothenate Kinase, EC 2.7.1.33
   ATP + (R)-Pantothenate => D-4-Phosphopantothenate + ADP + H+  (cytosol)
   Genes: 457395.6.peg.1707 or 457395.6.peg.4459

6. Phosphopantothenate-Cysteine Ligase, EC 6.3.2, 6.3.2.5
   D-4-Phosphopantothenate + ATP + L-cysteine => N-((R)-4-Phosphopantothenoyl)-L-cysteine + AMP + H+ + Diphosphate  (cytosol)
   Genes: 457395.6.peg.2135

7. Phosphopantothenoylcysteine Decarboxylase, EC 4.1.1.36
   N-((R)-4-Phosphopantothenoyl)-L-cysteine + H+ => CO2 + Pantetheine 4-phosphate  (cytosol)
   Genes: 457395.6.peg.2135

8. Phosphopantetheine Adenylyltransferase (Ec 2.7.7.3)
   ATP + H+ + Pantetheine 4-phosphate => Dephospho-CoA + Diphosphate  (cytosol)
   Genes: 457395.6.peg.3426

9. Dephospho Coenzyme A Kinase, EC 2.7.1.24
   ATP + Dephospho-CoA => ADP + CoA + H+  (cytosol)
   Genes: 457395.6.peg.4477

10. (R)-4-Phosphopantothenate:L-Cysteine Ligase Ec:6.3.2.5
   D-4-Phosphopantothenate + CTP + L-cysteine => N-((R)-4-Phosphopantothenoyl)-L-cysteine + CMP + H+ + Diphosphate  (cytosol)
   Genes: 457395.6.peg.2135